# Fatty acid biosynthesis - Thalassospira sp. A40-3
KEGG pathway thai00061
Organism: Thalassospira sp. A40-3 (Prokaryotes > Bacteria > Alphaproteobacteria > Thalassospira)
Derived from the reference map by orthology, which does not show that the pathway is active here.
Class: Metabolism > Lipid metabolism

[Fatty acid biosynthesis, elongation (module M00083, complete in this genome)]
Step 1: Acetyl-[acyl-carrier protein] + Malonyl-[acyl-carrier protein] => Acetoacetyl-[acp]. Acetyl-[acyl-carrier protein] + Malonyl-[acyl-carrier protein] <=> Acetoacetyl-[acp] + CO2 + Acyl-carrier protein (R04355, EC 2.3.1.179, 2.3.1.41). Catalysed by 3-oxoacyl-[acyl-carrier-protein] synthase I: IT893_08720; 3-oxoacyl-[acyl-carrier-protein] synthase II: fabF (IT893_06055), IT893_08705.
Step 2: Acetoacetyl-[acp] <=> (3R)-3-Hydroxybutanoyl-[acyl-carrier protein]. (3R)-3-Hydroxybutanoyl-[acyl-carrier protein] + NADP+ <=> Acetoacetyl-[acp] + NADPH + H+ (R04533, EC 1.1.1.100). Catalysed by 3-oxoacyl-[acyl-carrier protein] reductase: fabG (IT893_01715), IT893_05535, fabG (IT893_06045), fabG (IT893_08710), IT893_19365, IT893_19395.
Step 3: (3R)-3-Hydroxybutanoyl-[acyl-carrier protein] <=> But-2-enoyl-[acyl-carrier protein]. (3R)-3-Hydroxybutanoyl-[acyl-carrier protein] <=> But-2-enoyl-[acyl-carrier protein] + H2O (R04428, EC 4.2.1.59). Catalysed by 3-hydroxyacyl-[acyl-carrier-protein] dehydratase: fabZ (IT893_07935).
Step 4: But-2-enoyl-[acyl-carrier protein] <=> Butyryl-[acp]. Butyryl-[acp] + NAD+ <=> But-2-enoyl-[acyl-carrier protein] + NADH + H+ (R04429, EC 1.3.1.9). Catalysed by enoyl-[acyl-carrier protein] reductase I: fabI (IT893_11605), fabI (IT893_18085); enoyl-[acyl-carrier protein] reductase II: IT893_13745. Alternatively: Butyryl-[acp] + NADP+ <=> But-2-enoyl-[acyl-carrier protein] + NADPH + H+ (R04430, EC 1.3.1.10). Catalysed by enoyl-[acyl-carrier protein] reductase I: fabI.
Step 5: Butyryl-[acp] + Malonyl-[acyl-carrier protein] => 3-Oxohexanoyl-[acp]. Butyryl-[acp] + Malonyl-[acyl-carrier protein] <=> 3-Oxohexanoyl-[acp] + CO2 + Acyl-carrier protein (R04952, EC 2.3.1.179, 2.3.1.41). Catalysed by 3-oxoacyl-[acyl-carrier-protein] synthase I: IT893_08720; 3-oxoacyl-[acyl-carrier-protein] synthase II: fabF, IT893_08705.
Step 6: 3-Oxohexanoyl-[acp] <=> (3R)-3-Hydroxyhexanoyl-[acyl-carrier protein]. (3R)-3-Hydroxyhexanoyl-[acyl-carrier protein] + NADP+ <=> 3-Oxohexanoyl-[acp] + NADPH + H+ (R04953, EC 1.1.1.100). Catalysed by 3-oxoacyl-[acyl-carrier protein] reductase: fabG, IT893_05535, IT893_19365, IT893_19395.
Step 7: (3R)-3-Hydroxyhexanoyl-[acyl-carrier protein] <=> trans-Hex-2-enoyl-[acp]. (3R)-3-Hydroxyhexanoyl-[acyl-carrier protein] <=> trans-Hex-2-enoyl-[acp] + H2O (R04954, EC 4.2.1.59). Catalysed by 3-hydroxyacyl-[acyl-carrier-protein] dehydratase: fabZ.
Step 8: trans-Hex-2-enoyl-[acp] <=> Hexanoyl-[acp]. Hexanoyl-[acp] + NAD+ <=> trans-Hex-2-enoyl-[acp] + NADH + H+ (R04955, EC 1.3.1.9). Catalysed by enoyl-[acyl-carrier protein] reductase I: fabI; enoyl-[acyl-carrier protein] reductase II: IT893_13745. Alternatively: Hexanoyl-[acp] + NADP+ <=> trans-Hex-2-enoyl-[acp] + NADPH + H+ (R04956, EC 1.3.1.10). Catalysed by enoyl-[acyl-carrier protein] reductase I: fabI.
Step 9: Hexanoyl-[acp] + Malonyl-[acyl-carrier protein] => 3-Oxooctanoyl-[acp]. Hexanoyl-[acp] + Malonyl-[acyl-carrier protein] <=> 3-Oxooctanoyl-[acp] + CO2 + Acyl-carrier protein (R04957, EC 2.3.1.179, 2.3.1.41). Catalysed by 3-oxoacyl-[acyl-carrier-protein] synthase I: IT893_08720; 3-oxoacyl-[acyl-carrier-protein] synthase II: fabF, IT893_08705.
Step 10: 3-Oxooctanoyl-[acp] <=> (3R)-3-Hydroxyoctanoyl-[acyl-carrier protein]. (3R)-3-Hydroxyoctanoyl-[acyl-carrier protein] + NADP+ <=> 3-Oxooctanoyl-[acp] + NADPH + H+ (R04536, EC 1.1.1.100). Catalysed by 3-oxoacyl-[acyl-carrier protein] reductase: fabG, IT893_05535, IT893_19365, IT893_19395.
Step 11: (3R)-3-Hydroxyoctanoyl-[acyl-carrier protein] <=> trans-Oct-2-enoyl-[acp]. (3R)-3-Hydroxyoctanoyl-[acyl-carrier protein] <=> trans-Oct-2-enoyl-[acp] + H2O (R04537, EC 4.2.1.59). Catalysed by 3-hydroxyacyl-[acyl-carrier-protein] dehydratase: fabZ.
Step 12: trans-Oct-2-enoyl-[acp] <=> Octanoyl-[acp]. Octanoyl-[acp] + NAD+ <=> trans-Oct-2-enoyl-[acp] + NADH + H+ (R04958, EC 1.3.1.9). Catalysed by enoyl-[acyl-carrier protein] reductase I: fabI; enoyl-[acyl-carrier protein] reductase II: IT893_13745. Alternatively: Octanoyl-[acp] + NADP+ <=> trans-Oct-2-enoyl-[acp] + NADPH + H+ (R04959, EC 1.3.1.10). Catalysed by enoyl-[acyl-carrier protein] reductase I: fabI.
Step 13: Octanoyl-[acp] + Malonyl-[acyl-carrier protein] => 3-Oxodecanoyl-[acp]. Octanoyl-[acp] + Malonyl-[acyl-carrier protein] <=> 3-Oxodecanoyl-[acp] + CO2 + Acyl-carrier protein (R04960, EC 2.3.1.179, 2.3.1.41). Catalysed by 3-oxoacyl-[acyl-carrier-protein] synthase I: IT893_08720; 3-oxoacyl-[acyl-carrier-protein] synthase II: fabF, IT893_08705.
Step 14: 3-Oxodecanoyl-[acp] <=> (3R)-3-Hydroxydecanoyl-[acyl-carrier protein]. (3R)-3-Hydroxydecanoyl-[acyl-carrier protein] + NADP+ <=> 3-Oxodecanoyl-[acp] + NADPH (R04534, EC 1.1.1.100). Catalysed by 3-oxoacyl-[acyl-carrier protein] reductase: fabG, IT893_05535, IT893_19365, IT893_19395.
Step 15: (3R)-3-Hydroxydecanoyl-[acyl-carrier protein] <=> trans-Dec-2-enoyl-[acp]. (3R)-3-Hydroxydecanoyl-[acyl-carrier protein] <=> trans-Dec-2-enoyl-[acp] + H2O (R04535, EC 4.2.1.59). Catalysed by 3-hydroxyacyl-[acyl-carrier-protein] dehydratase: fabZ.
Step 16: trans-Dec-2-enoyl-[acp] <=> Decanoyl-[acp]. Decanoyl-[acp] + NAD+ <=> trans-Dec-2-enoyl-[acp] + NADH + H+ (R04961, EC 1.3.1.9). Catalysed by enoyl-[acyl-carrier protein] reductase I: fabI; enoyl-[acyl-carrier protein] reductase II: IT893_13745. Alternatively: Decanoyl-[acp] + NADP+ <=> trans-Dec-2-enoyl-[acp] + NADPH + H+ (R04962, EC 1.3.1.10). Catalysed by enoyl-[acyl-carrier protein] reductase I: fabI.
Step 17: Decanoyl-[acp] + Malonyl-[acyl-carrier protein] => 3-Oxododecanoyl-[acp]. Decanoyl-[acp] + Malonyl-[acyl-carrier protein] <=> 3-Oxododecanoyl-[acp] + CO2 + Acyl-carrier protein (R04963, EC 2.3.1.179, 2.3.1.41). Catalysed by 3-oxoacyl-[acyl-carrier-protein] synthase I: IT893_08720; 3-oxoacyl-[acyl-carrier-protein] synthase II: fabF, IT893_08705.
Step 18: 3-Oxododecanoyl-[acp] <=> (3R)-3-Hydroxydodecanoyl-[acyl-carrier protein]. (3R)-3-Hydroxydodecanoyl-[acyl-carrier protein] + NADP+ <=> 3-Oxododecanoyl-[acp] + NADPH + H+ (R04964, EC 1.1.1.100). Catalysed by 3-oxoacyl-[acyl-carrier protein] reductase: fabG, IT893_05535, IT893_19365, IT893_19395.
Step 19: (3R)-3-Hydroxydodecanoyl-[acyl-carrier protein] <=> trans-Dodec-2-enoyl-[acp]. (3R)-3-Hydroxydodecanoyl-[acyl-carrier protein] <=> trans-Dodec-2-enoyl-[acp] + H2O (R04965, EC 4.2.1.59). Catalysed by 3-hydroxyacyl-[acyl-carrier-protein] dehydratase: fabZ.
Step 20: trans-Dodec-2-enoyl-[acp] <=> Dodecanoyl-[acyl-carrier protein]. Dodecanoyl-[acyl-carrier protein] + NAD+ <=> trans-Dodec-2-enoyl-[acp] + NADH + H+ (R04724, EC 1.3.1.9). Catalysed by enoyl-[acyl-carrier protein] reductase I: fabI; enoyl-[acyl-carrier protein] reductase II: IT893_13745. Alternatively: Dodecanoyl-[acyl-carrier protein] + NADP+ <=> trans-Dodec-2-enoyl-[acp] + NADPH + H+ (R04725, EC 1.3.1.10). Catalysed by enoyl-[acyl-carrier protein] reductase I: fabI.
Step 21: Dodecanoyl-[acyl-carrier protein] + Malonyl-[acyl-carrier protein] => 3-Oxotetradecanoyl-[acp]. Dodecanoyl-[acyl-carrier protein] + Malonyl-[acyl-carrier protein] <=> 3-Oxotetradecanoyl-[acp] + CO2 + Acyl-carrier protein (R04726, EC 2.3.1.179, 2.3.1.41). Catalysed by 3-oxoacyl-[acyl-carrier-protein] synthase I: IT893_08720; 3-oxoacyl-[acyl-carrier-protein] synthase II: fabF, IT893_08705.
Step 22: 3-Oxotetradecanoyl-[acp] <=> (3R)-3-Hydroxytetradecanoyl-[acyl-carrier protein]. (3R)-3-Hydroxytetradecanoyl-[acyl-carrier protein] + NADP+ <=> 3-Oxotetradecanoyl-[acp] + NADPH + H+ (R04566, EC 1.1.1.100). Catalysed by 3-oxoacyl-[acyl-carrier protein] reductase: fabG, IT893_05535, IT893_19365, IT893_19395.
Step 23: (3R)-3-Hydroxytetradecanoyl-[acyl-carrier protein] <=> trans-Tetradec-2-enoyl-[acp]. (3R)-3-Hydroxytetradecanoyl-[acyl-carrier protein] <=> trans-Tetradec-2-enoyl-[acp] + H2O (R04568, EC 4.2.1.59). Catalysed by 3-hydroxyacyl-[acyl-carrier-protein] dehydratase: fabZ.
Step 24: trans-Tetradec-2-enoyl-[acp] <=> Tetradecanoyl-[acp]. Tetradecanoyl-[acp] + NAD+ <=> trans-Tetradec-2-enoyl-[acp] + NADH + H+ (R04966, EC 1.3.1.9). Catalysed by enoyl-[acyl-carrier protein] reductase I: fabI; enoyl-[acyl-carrier protein] reductase II: IT893_13745. Alternatively: Tetradecanoyl-[acp] + NADP+ <=> trans-Tetradec-2-enoyl-[acp] + NADPH + H+ (R04967, EC 1.3.1.10). Catalysed by enoyl-[acyl-carrier protein] reductase I: fabI.
Step 25: Tetradecanoyl-[acp] + Malonyl-[acyl-carrier protein] => 3-Oxohexadecanoyl-[acp]. Tetradecanoyl-[acp] + Malonyl-[acyl-carrier protein] <=> 3-Oxohexadecanoyl-[acp] + CO2 + Acyl-carrier protein (R04968, EC 2.3.1.179, 2.3.1.41). Catalysed by 3-oxoacyl-[acyl-carrier-protein] synthase I: IT893_08720; 3-oxoacyl-[acyl-carrier-protein] synthase II: fabF, IT893_08705.
Step 26: 3-Oxohexadecanoyl-[acp] <=> (3R)-3-Hydroxypalmitoyl-[acyl-carrier protein]. (3R)-3-Hydroxypalmitoyl-[acyl-carrier protein] + NADP+ <=> 3-Oxohexadecanoyl-[acp] + NADPH + H+ (R04543, EC 1.1.1.100). Catalysed by 3-oxoacyl-[acyl-carrier protein] reductase: fabG, IT893_05535, IT893_19365, IT893_19395.
Step 27: (3R)-3-Hydroxypalmitoyl-[acyl-carrier protein] <=> trans-Hexadec-2-enoyl-[acp]. (3R)-3-Hydroxypalmitoyl-[acyl-carrier protein] <=> trans-Hexadec-2-enoyl-[acp] + H2O (R04544, EC 4.2.1.59). Catalysed by 3-hydroxyacyl-[acyl-carrier-protein] dehydratase: fabZ.
Step 28: trans-Hexadec-2-enoyl-[acp] <=> Hexadecanoyl-[acp]. Hexadecanoyl-[acp] + NAD+ <=> trans-Hexadec-2-enoyl-[acp] + NADH + H+ (R04969, EC 1.3.1.9). Catalysed by enoyl-[acyl-carrier protein] reductase I: fabI; enoyl-[acyl-carrier protein] reductase II: IT893_13745. Alternatively: Hexadecanoyl-[acp] + NADP+ <=> trans-Hexadec-2-enoyl-[acp] + NADPH + H+ (R04970, EC 1.3.1.10). Catalysed by enoyl-[acyl-carrier protein] reductase I: fabI.

[Fatty acid biosynthesis, initiation (module M00082, complete in this genome)]
Step 1: Acetyl-CoA <=> Malonyl-CoA. ATP + Acetyl-CoA + HCO3- <=> ADP + Orthophosphate + Malonyl-CoA (R00742, EC 6.4.1.2). Catalysed by acetyl-CoA carboxylase, biotin carboxylase subunit: accC (IT893_06360); acetyl-CoA carboxylase carboxyl transferase subunit alpha: IT893_02765; acetyl-CoA carboxylase carboxyl transferase subunit beta: IT893_18710; acetyl-CoA carboxylase biotin carboxyl carrier protein: IT893_06365.
Step 2: Malonyl-CoA => Malonyl-[acyl-carrier protein]. Malonyl-CoA + Acyl-carrier protein <=> CoA + Malonyl-[acyl-carrier protein] (R01626, EC 2.3.1.39). Catalysed by [acyl-carrier-protein] S-malonyltransferase: fabD (IT893_06040).
Step 3: From the substrate of step 1: Acetyl-CoA => Acetyl-[acyl-carrier protein]. Reaction R01624. No gene is listed for this step.
Step 4: Acetyl-[acyl-carrier protein] + Malonyl-[acyl-carrier protein] => Acetoacetyl-[acp]. Reaction R04355 (IT893_08720, fabF, IT893_08705), as in step 1 of module M00083.
  Alternative to steps 3-4: Acetyl-CoA + Malonyl-[acyl-carrier protein] => Acetoacetyl-[acp]. Acetyl-CoA + Malonyl-[acyl-carrier protein] <=> Acetoacetyl-[acp] + CoA + CO2 (R10707, EC 2.3.1.180). Catalysed by 3-oxoacyl-[acyl-carrier-protein] synthase III: IT893_08410.

[Further reactions]
  Hexadecanoic acid => Palmitoyl-CoA. ATP + Hexadecanoic acid + CoA <=> AMP + Palmitoyl-CoA + Diphosphate (R01280, EC 6.2.1.3). Catalysed by long-chain-fatty-acid---CoA ligase: IT893_13675, IT893_16310, IT893_18450.
  Acyl-[acyl-carrier protein] + Malonyl-[acyl-carrier protein] => 3-Oxoacyl-[acyl-carrier protein]. Acyl-[acyl-carrier protein] + Malonyl-[acyl-carrier protein] <=> 3-Oxoacyl-[acyl-carrier protein] + CO2 + Acyl-carrier protein (R02768, EC 2.3.1.179, 2.3.1.41). Catalysed by 3-oxoacyl-[acyl-carrier-protein] synthase I: IT893_08720; 3-oxoacyl-[acyl-carrier-protein] synthase II: fabF, IT893_08705.
  3-Oxoacyl-[acyl-carrier protein] <=> (3R)-3-Hydroxyacyl-[acyl-carrier protein]. (3R)-3-Hydroxyacyl-[acyl-carrier protein] + NADP+ <=> 3-Oxoacyl-[acyl-carrier protein] + NADPH + H+ (R02767, EC 1.1.1.100). Catalysed by 3-oxoacyl-[acyl-carrier protein] reductase: fabG, IT893_05535, IT893_19365, IT893_19395.
  (3R)-3-Hydroxyacyl-[acyl-carrier protein] <=> trans-2,3-Dehydroacyl-[acyl-carrier protein]. (3R)-3-Hydroxyacyl-[acyl-carrier protein] <=> trans-2,3-Dehydroacyl-[acyl-carrier protein] + H2O (R10208, EC 4.2.1.59). Catalysed by 3-hydroxyacyl-[acyl-carrier-protein] dehydratase: fabZ.
  trans-2,3-Dehydroacyl-[acyl-carrier protein] <=> Acyl-[acyl-carrier protein]. Acyl-[acyl-carrier protein] + NAD+ <=> trans-2,3-Dehydroacyl-[acyl-carrier protein] + NADH + H+ (R01403, EC 1.3.1.9). Catalysed by enoyl-[acyl-carrier protein] reductase I: fabI; enoyl-[acyl-carrier protein] reductase II: IT893_13745.
  trans-2,3-Dehydroacyl-[acyl-carrier protein] <=> Acyl-[acyl-carrier protein]. Acyl-[acyl-carrier protein] + NADP+ <=> trans-2,3-Dehydroacyl-[acyl-carrier protein] + NADPH + H+ (R01404, EC 1.3.1.10). Catalysed by enoyl-[acyl-carrier protein] reductase I: fabI.
  Hexadecanoyl-[acp] + Malonyl-[acyl-carrier protein] => 3-Oxostearoyl-[acp]. Hexadecanoyl-[acp] + Malonyl-[acyl-carrier protein] <=> 3-Oxostearoyl-[acp] + Acyl-carrier protein + CO2 (R07762, EC 2.3.1.179, 2.3.1.41). Catalysed by 3-oxoacyl-[acyl-carrier-protein] synthase I: IT893_08720; 3-oxoacyl-[acyl-carrier-protein] synthase II: fabF, IT893_08705.
  3-Oxostearoyl-[acp] <=> (3R)-3-Hydroxyoctadecanoyl-[acyl-carrier protein]. 3-Oxostearoyl-[acp] + NADPH + H+ <=> (3R)-3-Hydroxyoctadecanoyl-[acyl-carrier protein] + NADP+ (R07763, EC 1.1.1.100). Catalysed by 3-oxoacyl-[acyl-carrier protein] reductase: fabG, IT893_05535, IT893_19365, IT893_19395.
  (3R)-3-Hydroxyoctadecanoyl-[acyl-carrier protein] <=> (2E)-Octadecenoyl-[acp]. (3R)-3-Hydroxyoctadecanoyl-[acyl-carrier protein] <=> (2E)-Octadecenoyl-[acp] + H2O (R07764, EC 2.3.1.-, 4.2.1.-). Catalysed by 3-hydroxyacyl-[acyl-carrier-protein] dehydratase: fabZ.
  (2E)-Octadecenoyl-[acp] <=> Octadecanoyl-[acyl-carrier protein]. (2E)-Octadecenoyl-[acp] + NADH + H+ <=> Octadecanoyl-[acyl-carrier protein] + NAD+ (R07765, EC 1.3.1.9). Catalysed by enoyl-[acyl-carrier protein] reductase I: fabI; enoyl-[acyl-carrier protein] reductase II: IT893_13745.
  Long-chain fatty acid => Long-chain acyl-CoA. ATP + Long-chain fatty acid + CoA <=> AMP + Diphosphate + Long-chain acyl-CoA (R00390, EC 6.2.1.3). Catalysed by long-chain-fatty-acid---CoA ligase: IT893_13675, IT893_16310, IT893_18450.

[Compounds on the reference map, across all species]
Acetyl-CoA; Malonyl-CoA; Palmitoyl-CoA; Acyl-[acyl-carrier protein]; Acyl-carrier protein; Hexadecanoic acid; Malonate; Long-chain fatty acid; 3-Oxoacyl-[acyl-carrier protein]; trans-2,3-Dehydroacyl-[acyl-carrier protein]; (9Z)-Octadecenoic acid; Oleoyl-[acyl-carrier protein]; Malonyl-[acyl-carrier protein]; (3R)-3-Hydroxyacyl-[acyl-carrier protein]; Octadecanoic acid; Decanoic acid; Dodecanoic acid; Long-chain acyl-CoA; Acetyl-[acyl-carrier protein]; Octadecanoyl-[acyl-carrier protein]; cis-Dec-3-enoyl-[acp]; But-2-enoyl-[acyl-carrier protein]; (3R)-3-Hydroxybutanoyl-[acyl-carrier protein]; (3R)-3-Hydroxydecanoyl-[acyl-carrier protein]; (3R)-3-Hydroxyoctanoyl-[acyl-carrier protein]; (3R)-3-Hydroxypalmitoyl-[acyl-carrier protein]; (3R)-3-Hydroxytetradecanoyl-[acyl-carrier protein]; Dodecanoyl-[acyl-carrier protein]; Acetoacetyl-[acp]; Butyryl-[acp]; 3-Oxohexanoyl-[acp]; (3R)-3-Hydroxyhexanoyl-[acyl-carrier protein]; trans-Hex-2-enoyl-[acp]; Hexanoyl-[acp]; 3-Oxooctanoyl-[acp]; trans-Oct-2-enoyl-[acp]; Octanoyl-[acp]; 3-Oxodecanoyl-[acp]; trans-Dec-2-enoyl-[acp]; Decanoyl-[acp]; 3-Oxododecanoyl-[acp]; (3R)-3-Hydroxydodecanoyl-[acyl-carrier protein]; trans-Dodec-2-enoyl-[acp]; 3-Oxotetradecanoyl-[acp]; trans-Tetradec-2-enoyl-[acp]; Tetradecanoyl-[acp]; 3-Oxohexadecanoyl-[acp]; trans-Hexadec-2-enoyl-[acp]; Hexadecanoyl-[acp]; Octanoic acid; Tetradecanoic acid; (9Z)-Hexadecenoic acid; 3-Oxostearoyl-[acp]; (3R)-3-Hydroxyoctadecanoyl-[acyl-carrier protein]; (2E)-Octadecenoyl-[acp]; Hexadecenoyl-[acyl-carrier protein]; Long-chain acyl-[acyl-carrier protein]; n-7 Unsaturated acyl-[acyl-carrier protein]

[Modules complete in this genome]
  beta-Oxidation, acyl-CoA synthesis (M00086)
  Fatty acid biosynthesis, initiation (M00082)
  Fatty acid biosynthesis, elongation (M00083)

[Related pathways]
  Citrate cycle (TCA cycle); Fatty acid degradation; Mycolic acid biosynthesis; beta-Alanine metabolism; Glycerolipid metabolism; Glycerophospholipid metabolism; Pyruvate metabolism; Lipoic acid metabolism
